One subsystem of Path2Models BMID000000141221, a genome-scale metabolic model of Pectobacterium carotovorum subsp. carotovorum (strain PC1): 10 reactions and 12 genes.
The model assigns no subsystems; reactions are grouped by the KEGG pathway of their KEGG reaction, so a group may be only a fragment of its pathway. Arrows are two-way because the pipeline did not curate directions.

- H(+) + NADH(2-) + (2E)-Octadecenoyl-[acp] <=> Octadecanoyl-[acyl-carrier protein] + NAD(+) in the intracellular. R07765 (EC 1.3.1.93), encoded by PC1_2347.
- H2O + (2E)-Octadecenoyl-[acp] <=> 3-Hydroxyoctadecanoyl-[acp] in the intracellular. R07764 (EC 4.2.1.134), encoded by PC1_0952.
- H(+) + 3-Oxostearoyl-[acp] + NADPH <=> 3-Hydroxyoctadecanoyl-[acp] + NADP(+) in the intracellular. R07763 (EC 1.1.1.100), encoded by PC1_2503.
- H(+) + 3-oxooctadecanoyl-CoA(4-) + NADPH <=> 3-hydroxyoctadecanoyl-CoA(4-) + NADP(+) in the intracellular. R07759 (EC 1.1.1.-, 1.1.1.211, 1.1.1.330), encoded by PC1_2503.
- CO(2) + 3-Oxostearoyl-[acp] + holo-[acyl-carrier protein] <=> carboxyacetyl-[acyl-carrier protein] + palmitoyl-[acyl-carrier protein] in the intracellular. R07762 (EC 2.3.1.179, 2.3.1.199, 2.3.1.41), encoded by PC1_2501 or PC1_2805.
- H2O + (2E,6Z,9Z,12Z,15Z,18Z)-Tetracosahexa-2,6,9,12,15,18-enoyl-CoA <=> (6Z,9Z,12Z,15Z,18Z)-3-Hydroxytetracosapenta-6,9,12,15,18-enoyl-CoA in the intracellular. R07951 (EC 4.2.1.-), encoded by PC1_2821 or PC1_4044.
- H2O + palmitoyl-CoA <=> H(+) + palmitate + CoA in the intracellular. Palmitoyl-CoA hydrolase (EC 3.1.2.2, 3.1.2.22), encoded by PC1_1996 or PC1_1062 or PC1_1122 or PC1_1936 or PC1_3606.
- H2O + stearoyl-CoA(4-) <=> H(+) + CoA + stearate in the intracellular. Stearoyl-CoA hydrolase (EC 3.1.2.2, 3.1.2.20), encoded by PC1_1062 or PC1_1122.
- H2O + oleoyl-CoA(4-) <=> H(+) + CoA + oleate in the intracellular. Oleoyl-CoA hydrolase (EC 3.1.2.-, 3.1.2.2, 3.1.2.20), encoded by PC1_1062 or PC1_1122.
- H2O + (2E,6Z,9Z,12Z,15Z,18Z,21Z)-Tetracosahepta-2,6,9,12,15,18,21-enoyl- CoA <=> (6Z,9Z,12Z,15Z,18Z,21Z)-3-Hydroxytetracosahexa-6,9,12,15,18,21- enoyl-CoA in the intracellular. R07935 (EC 4.2.1.-, 4.2.1.74), encoded by PC1_2821 or PC1_4044.

Genes: PC1_2347, PC1_0952, PC1_2501, PC1_2805, PC1_2503, PC1_2821, PC1_4044, PC1_1996, PC1_1062, PC1_1122, PC1_1936, PC1_3606

Subsystem: Biosynthesis of unsaturated fatty acids